S35_minglc_871_04-11-2021 (andreas-wagner-uzh/community-assembly-2022): Caffeine metabolism
Organism: an organism or community that the file does not name
6 reactions.
The model file names no subsystems; reactions are grouped by the subsystem or pathway that their identifiers have in BiGG, VMH, KEGG or MetaCyc, so a group may be only a fragment of its pathway.

- S-Adenosyl-L-methionine + H+ + xtsn => S-Adenosyl-homocysteine + 7-Methylxanthosine in the cytosol. S-adenosyl-L-methionine:xanthosine N7-methyltransferase, no gene assigned.
- NADH + O2 + H+ + 3-Methylxanthine => H2O + NAD + Formaldehyde + xan in the cytosol. rxn07757, no gene assigned.
- NADPH + O2 + H+ + 7-Methylxanthine => H2O + NADP + Formaldehyde + xan in the cytosol. rxn07756, no gene assigned.
- NADPH + O2 + H+ + 1-Methylxanthine => H2O + NADP + Formaldehyde + xan in the cytosol. rxn07760, no gene assigned.
- NADH + O2 + H+ + Caffeine => H2O + NAD + Formaldehyde + Theophylline in the cytosol. rxn07761, no gene assigned.
- S-Adenosyl-L-methionine + 7-Methylxanthine => S-Adenosyl-homocysteine + Paraxanthine in the cytosol. rxn07712, no gene assigned.